ubiquinol-10 biosynthesis (prokaryotic) in Phytophthora infestans
Subsystem of 16bestgem Phytophthora infestans, a genome-scale metabolic model of Phytophthora infestans. It holds 3 reactions and 8 genes.

1. 4-hydroxybenzoate decaprenyltransferase (RXN-9230)
   all-trans-decaprenyl diphosphate + 4-Hydroxybenzoate → 4-hydroxy-3-decaprenylbenzoate + diphosphate  (cytosol)
   Genes: (PITG_12494T0 and PITG_21215T0) or (PITG_02846T0) or (PITG_01407T0 and PITG_01408T0)

2. RXN-9235
   S-adenosyl-L-methionine + all trans-decaprenyl-2-methoxy-6-1,4-benzoquinol → H+ + 6-methoxy-3-methyl-2-all-trans-decaprenyl-1,4-benzoquinol + S-adenosyl-L-homocysteine  (cytosol)
   Genes: PITG_07701T0 and PITG_19949T0

3. 3-demethylubiquinone-10 3-O-methyltransferase (RXN-9237)
   S-adenosyl-L-methionine + 3-demethylubiquinol-10 → H+ + ubiquinol-10 + S-adenosyl-L-homocysteine  (cytosol)
   Genes: PITG_17074T0

Genes: PITG_12494T0, PITG_21215T0, PITG_02846T0, PITG_01407T0, PITG_01408T0, PITG_07701T0, PITG_19949T0, PITG_17074T0